# Degradation of aromatic compounds - Marinilactibacillus sp. 15R
KEGG pathway marr01220
Organism: Marinilactibacillus sp. 15R (Prokaryotes > Bacteria > Bacilli > Marinilactibacillus)
Genes are placed on KEGG's reference pathway by orthology. The organism may not use every step.
Class: Pathway map

Reactions
* Catechol => 2-Hydroxymuconate semialdehyde. Catechol + Oxygen <=> 2-Hydroxymuconate semialdehyde (R00816, EC 1.13.11.2). Catalysed by catechol 2,3-dioxygenase: BKP56_12390.
* 2-Hydroxymuconate <=> gamma-Oxalocrotonate (R03966, EC 5.3.2.6). Catalysed by 4-oxalocrotonate tautomerase: BKP56_13205.
* Acetaldehyde => Acetyl-CoA. Acetaldehyde + CoA + NAD+ <=> Acetyl-CoA + NADH + H+ (R00228, EC 1.2.1.10). Catalysed by acetaldehyde dehydrogenase / alcohol dehydrogenase: BKP56_09610.
* 4-Methylcatechol => 2-Hydroxy-5-methyl-cis,cis-muconic semialdehyde. 4-Methylcatechol + Oxygen <=> 2-Hydroxy-5-methyl-cis,cis-muconic semialdehyde (R05295, EC 1.13.11.2). Catalysed by catechol 2,3-dioxygenase: BKP56_12390.
* 2-Hydroxy-5-methyl-cis,cis-muconate <=> 2-Oxo-5-methyl-cis-muconate (R05389, EC 5.3.2.6). Catalysed by 4-oxalocrotonate tautomerase: BKP56_13205.
* 2,3-Dihydroxytoluene => 2-Hydroxy-6-keto-2,4-heptadienoate. 2,3-Dihydroxytoluene + Oxygen <=> 2-Hydroxy-6-keto-2,4-heptadienoate (R04089, EC 1.13.11.2). Catalysed by catechol 2,3-dioxygenase: BKP56_12390.
* 3-Vinylcatechol => 2-Hydroxy-6-oxoocta-2,4,7-trienoate. 3-Vinylcatechol + Oxygen <=> 2-Hydroxy-6-oxoocta-2,4,7-trienoate (R05404, EC 1.13.11.2). Catalysed by catechol 2,3-dioxygenase: BKP56_12390.
* 1-Hydroxymethylnaphthalene => 1-Naphthaldehyde. 1-Hydroxymethylnaphthalene + NAD+ <=> 1-Naphthaldehyde + NADH + H+ (R06917, EC 1.1.1.1). Catalysed by S-(hydroxymethyl)glutathione dehydrogenase / alcohol dehydrogenase: BKP56_09830; acetaldehyde dehydrogenase / alcohol dehydrogenase: BKP56_09610.
* (2-Naphthyl)methanol => 2-Naphthaldehyde. (2-Naphthyl)methanol + NAD+ <=> 2-Naphthaldehyde + NADH + H+ (R06927, EC 1.1.1.1). Catalysed by S-(hydroxymethyl)glutathione dehydrogenase / alcohol dehydrogenase: BKP56_09830; acetaldehyde dehydrogenase / alcohol dehydrogenase: BKP56_09610.
